One subsystem of modelKMX_Hemoglobin (edkerk/pcSecYeastSpecies), a genome-scale metabolic model of an organism or community that the file does not name: 21465 reactions and 269 genes (part 36 of 97).
The model file names no subsystems; reactions are grouped by the subsystem or pathway that their identifiers have in BiGG, VMH, KEGG or MetaCyc, so a group may be only a fragment of its pathway.

5358. r_0122_2_complex_formation
   KLMA 30013 folding [mitochondrion] => r 0122 2 complex [cytoplasm]

5359. r_0123_3_complex_formation
   KLMA 50301 folding [mitochondrion] => r 0123 3 complex [cytoplasm]

5360. r_0123_4_complex_formation
   KLMA 60482 folding [mitochondrion] => r 0123 4 complex [cytoplasm]

5361. r_0125_complex_formation
   KLMA 60335 folding [mitochondrion] => r 0125 complex [cytoplasm]

5362. r_0126_complex_formation
   KLMA 60335 folding [mitochondrion] => r 0126 complex [cytoplasm]

5363. r_0127_complex_formation
   KLMA 60335 folding [mitochondrion] => r 0127 complex [cytoplasm]

5364. r_0129_complex_formation
   KLMA 60243 folding [peroxisome] => r 0129 complex [cytoplasm]

5365. r_0130_fwd_complex_formation
   KLMA 30243 folding [mitochondrion] => r 0130 fwd complex [cytoplasm]

5366. r_0130_rvs_complex_formation
   KLMA 30243 folding [mitochondrion] => r 0130 rvs complex [cytoplasm]

5367. r_0132_fwd_complex_formation
   KLMA 60462 folding [mitochondrion] => r 0132 fwd complex [cytoplasm]

5368. r_0132_rvs_complex_formation
   KLMA 60462 folding [mitochondrion] => r 0132 rvs complex [cytoplasm]

5369. r_0134_1_complex_formation
   KLMA 60401 folding [peroxisome] => r 0134 1 complex [cytoplasm]

5370. r_0136_2_fwd_complex_formation
   KLMA 70429 folding [mitochondrion] => r 0136 2 fwd complex [cytoplasm]

5371. r_0136_2_rvs_complex_formation
   KLMA 70429 folding [mitochondrion] => r 0136 2 rvs complex [cytoplasm]

5372. r_0138_1_fwd_complex_formation
   KLMA 20105 folding [mitochondrion] => r 0138 1 fwd complex [cytoplasm]

5373. r_0138_1_rvs_complex_formation
   KLMA 20105 folding [mitochondrion] => r 0138 1 rvs complex [cytoplasm]

5374. r_0138_2_fwd_complex_formation
   KLMA 70444 folding [mitochondrion] => r 0138 2 fwd complex [cytoplasm]

5375. r_0138_2_rvs_complex_formation
   KLMA 70444 folding [mitochondrion] => r 0138 2 rvs complex [cytoplasm]

5376. r_0140_complex_formation
   KLMA 70443 folding [mitochondrion] => r 0140 complex [cytoplasm]

5377. r_0141_1_fwd_complex_formation
   KLMA 10153 folding [mitochondrion] => r 0141 1 fwd complex [cytoplasm]

5378. r_0141_1_rvs_complex_formation
   KLMA 10153 folding [mitochondrion] => r 0141 1 rvs complex [cytoplasm]

5379. r_0141_2_fwd_complex_formation
   KLMA 30312 folding [mitochondrion] => r 0141 2 fwd complex [cytoplasm]

5380. r_0141_2_rvs_complex_formation
   KLMA 30312 folding [mitochondrion] => r 0141 2 rvs complex [cytoplasm]

5381. r_0144_1_complex_formation
   KLMA 30105 folding [mitochondrion] => r 0144 1 complex [cytoplasm]

5382. r_0144_2_complex_formation
   KLMA 30148 folding [mitochondrion] => r 0144 2 complex [cytoplasm]

5383. r_0145_complex_formation
   KLMA 30105 folding [mitochondrion] + KLMA 30148 folding [mitochondrion] => r 0145 complex [cytoplasm]

5384. r_0147_1_complex_formation
   KLMA_30028_folding [endoplasmic reticulum] => r 0147 1 complex [cytoplasm]

5385. r_0150_1_complex_formation
   KLMA_30028_folding [endoplasmic reticulum] => r 0150 1 complex [cytoplasm]

5386. r_0153_3_complex_formation
   KLMA_60281_folding [endoplasmic reticulum] => r 0153 3 complex [cytoplasm]

5387. r_0163_1_complex_formation
   KLMA 60401 folding [peroxisome] => r 0163 1 complex [cytoplasm]

5388. r_0167_2_fwd_complex_formation
   KLMA 40624 folding [mitochondrion] => r 0167 2 fwd complex [cytoplasm]

5389. r_0167_2_rvs_complex_formation
   KLMA 40624 folding [mitochondrion] => r 0167 2 rvs complex [cytoplasm]

5390. r_0168_2_fwd_complex_formation
   KLMA 40624 folding [mitochondrion] => r 0168 2 fwd complex [cytoplasm]

5391. r_0168_2_rvs_complex_formation
   KLMA 40624 folding [mitochondrion] => r 0168 2 rvs complex [cytoplasm]

5392. r_0169_1_complex_formation
   KLMA 50231 folding [mitochondrion] => r 0169 1 complex [cytoplasm]

5393. r_0169_2_complex_formation
   KLMA 50333 folding [mitochondrion] => r 0169 2 complex [cytoplasm]

5394. r_0170_1_complex_formation
   KLMA 50231 folding [mitochondrion] => r 0170 1 complex [cytoplasm]

5395. r_0170_2_complex_formation
   KLMA 50333 folding [mitochondrion] => r 0170 2 complex [cytoplasm]

5396. r_0171_fwd_complex_formation
   KLMA 30325 folding [peroxisome] => r 0171 fwd complex [cytoplasm]

5397. r_0171_rvs_complex_formation
   KLMA 30325 folding [peroxisome] => r 0171 rvs complex [cytoplasm]

5398. r_0175_11_complex_formation
   KLMA_70307_folding [mitochondrial membrane] => r 0175 11 complex [cytoplasm]

5399. r_0175_4_complex_formation
   KLMA 80159 folding [mitochondrion] => r 0175 4 complex [cytoplasm]

5400. r_0179_2_complex_formation
   KLMA 20263 folding [peroxisome] => r 0179 2 complex [cytoplasm]

5401. r_0180_2_complex_formation
   KLMA 20263 folding [peroxisome] => r 0180 2 complex [cytoplasm]

5402. r_0182_fwd_complex_formation
   KLMA_30107_folding [endoplasmic reticulum] => r 0182 fwd complex [cytoplasm]

5403. r_0182_rvs_complex_formation
   KLMA_30107_folding [endoplasmic reticulum] => r 0182 rvs complex [cytoplasm]

5404. r_0183_1_fwd_complex_formation
   KLMA 70426 folding [peroxisome] => r 0183 1 fwd complex [cytoplasm]

5405. r_0183_1_rvs_complex_formation
   KLMA 70426 folding [peroxisome] => r 0183 1 rvs complex [cytoplasm]

5406. r_0184_fwd_complex_formation
   KLMA 70426 folding [peroxisome] => r 0184 fwd complex [cytoplasm]

5407. r_0184_rvs_complex_formation
   KLMA 70426 folding [peroxisome] => r 0184 rvs complex [cytoplasm]

5408. r_0185_2_complex_formation
   KLMA 20263 folding [peroxisome] => r 0185 2 complex [cytoplasm]

5409. r_0186_2_complex_formation
   KLMA 20263 folding [peroxisome] => r 0186 2 complex [cytoplasm]

5410. r_0187_2_complex_formation
   KLMA 20263 folding [peroxisome] => r 0187 2 complex [cytoplasm]

5411. r_0188_2_complex_formation
   KLMA 20263 folding [peroxisome] => r 0188 2 complex [cytoplasm]

5412. r_0189_2_complex_formation
   KLMA 20263 folding [peroxisome] => r 0189 2 complex [cytoplasm]

5413. r_0198_complex_formation
   KLMA 70184 folding [mitochondrion] => r 0198 complex [cytoplasm]

5414. r_0199_complex_formation
   KLMA 70184 folding [mitochondrion] => r 0199 complex [cytoplasm]

5415. r_0208_fwd_complex_formation
   KLMA 60271 folding [mitochondrion] => r 0208 fwd complex [cytoplasm]

5416. r_0208_rvs_complex_formation
   KLMA 60271 folding [mitochondrion] => r 0208 rvs complex [cytoplasm]

5417. r_0209_fwd_complex_formation
   KLMA 60271 folding [mitochondrion] => r 0209 fwd complex [cytoplasm]

5418. r_0209_rvs_complex_formation
   KLMA 60271 folding [mitochondrion] => r 0209 rvs complex [cytoplasm]

5419. r_0227_fwd_complex_formation
   KLMA 60271 folding [mitochondrion] => r 0227 fwd complex [cytoplasm]

5420. r_0227_rvs_complex_formation
   KLMA 60271 folding [mitochondrion] => r 0227 rvs complex [cytoplasm]

5421. r_0228_fwd_complex_formation
   KLMA 60271 folding [mitochondrion] => r 0228 fwd complex [cytoplasm]

5422. r_0228_rvs_complex_formation
   KLMA 60271 folding [mitochondrion] => r 0228 rvs complex [cytoplasm]

5423. r_0229_1_complex_formation
   KLMA 70184 folding [mitochondrion] => r 0229 1 complex [cytoplasm]

5424. r_0230_1_complex_formation
   KLMA 70184 folding [mitochondrion] => r 0230 1 complex [cytoplasm]

5425. r_0236_fwd_complex_formation
   KLMA 60271 folding [mitochondrion] => r 0236 fwd complex [cytoplasm]

5426. r_0236_rvs_complex_formation
   KLMA 60271 folding [mitochondrion] => r 0236 rvs complex [cytoplasm]

5427. r_0237_fwd_complex_formation
   KLMA 60271 folding [mitochondrion] => r 0237 fwd complex [cytoplasm]

5428. r_0237_rvs_complex_formation
   KLMA 60271 folding [mitochondrion] => r 0237 rvs complex [cytoplasm]

5429. r_0238_1_complex_formation
   KLMA 70184 folding [mitochondrion] => r 0238 1 complex [cytoplasm]

5430. r_0241_fwd_complex_formation
   KLMA 60271 folding [mitochondrion] => r 0241 fwd complex [cytoplasm]

5431. r_0241_rvs_complex_formation
   KLMA 60271 folding [mitochondrion] => r 0241 rvs complex [cytoplasm]

5432. r_0242_fwd_complex_formation
   KLMA 60271 folding [mitochondrion] => r 0242 fwd complex [cytoplasm]

5433. r_0242_rvs_complex_formation
   KLMA 60271 folding [mitochondrion] => r 0242 rvs complex [cytoplasm]

5434. r_0243_1_complex_formation
   KLMA 70184 folding [mitochondrion] => r 0243 1 complex [cytoplasm]

5435. r_0246_fwd_complex_formation
   KLMA 60271 folding [mitochondrion] => r 0246 fwd complex [cytoplasm]

5436. r_0246_rvs_complex_formation
   KLMA 60271 folding [mitochondrion] => r 0246 rvs complex [cytoplasm]

5437. r_0247_fwd_complex_formation
   KLMA 60271 folding [mitochondrion] => r 0247 fwd complex [cytoplasm]

5438. r_0247_rvs_complex_formation
   KLMA 60271 folding [mitochondrion] => r 0247 rvs complex [cytoplasm]

5439. r_0248_1_complex_formation
   KLMA 70184 folding [mitochondrion] => r 0248 1 complex [cytoplasm]

5440. r_0253_fwd_complex_formation
   KLMA 60271 folding [mitochondrion] => r 0253 fwd complex [cytoplasm]

5441. r_0253_rvs_complex_formation
   KLMA 60271 folding [mitochondrion] => r 0253 rvs complex [cytoplasm]

5442. r_0254_fwd_complex_formation
   KLMA 60271 folding [mitochondrion] => r 0254 fwd complex [cytoplasm]

5443. r_0254_rvs_complex_formation
   KLMA 60271 folding [mitochondrion] => r 0254 rvs complex [cytoplasm]

5444. r_0255_1_complex_formation
   KLMA 70184 folding [mitochondrion] => r 0255 1 complex [cytoplasm]

5445. r_0258_fwd_complex_formation
   KLMA 60271 folding [mitochondrion] => r 0258 fwd complex [cytoplasm]

5446. r_0258_rvs_complex_formation
   KLMA 60271 folding [mitochondrion] => r 0258 rvs complex [cytoplasm]

5447. r_0259_fwd_complex_formation
   KLMA 60271 folding [mitochondrion] => r 0259 fwd complex [cytoplasm]

5448. r_0259_rvs_complex_formation
   KLMA 60271 folding [mitochondrion] => r 0259 rvs complex [cytoplasm]

5449. r_0260_1_complex_formation
   KLMA 70184 folding [mitochondrion] => r 0260 1 complex [cytoplasm]

5450. r_0273_fwd_complex_formation
   KLMA 60271 folding [mitochondrion] => r 0273 fwd complex [cytoplasm]

5451. r_0273_rvs_complex_formation
   KLMA 60271 folding [mitochondrion] => r 0273 rvs complex [cytoplasm]

5452. r_0274_fwd_complex_formation
   KLMA 60271 folding [mitochondrion] => r 0274 fwd complex [cytoplasm]

5453. r_0274_rvs_complex_formation
   KLMA 60271 folding [mitochondrion] => r 0274 rvs complex [cytoplasm]

5454. r_0275_complex_formation
   KLMA 60086 folding [peroxisome] => r 0275 complex [cytoplasm]

5455. r_0278_fwd_complex_formation
   KLMA 70426 folding [peroxisome] => r 0278 fwd complex [cytoplasm]

5456. r_0278_rvs_complex_formation
   KLMA 70426 folding [peroxisome] => r 0278 rvs complex [cytoplasm]

5457. r_0279_fwd_complex_formation
   KLMA 70426 folding [peroxisome] => r 0279 fwd complex [cytoplasm]

5458. r_0279_rvs_complex_formation
   KLMA 70426 folding [peroxisome] => r 0279 rvs complex [cytoplasm]

5459. r_0280_1_fwd_complex_formation
   KLMA 70426 folding [peroxisome] => r 0280 1 fwd complex [cytoplasm]

5460. r_0280_1_rvs_complex_formation
   KLMA 70426 folding [peroxisome] => r 0280 1 rvs complex [cytoplasm]

5461. r_0281_1_fwd_complex_formation
   KLMA 70426 folding [peroxisome] => r 0281 1 fwd complex [cytoplasm]

5462. r_0281_1_rvs_complex_formation
   KLMA 70426 folding [peroxisome] => r 0281 1 rvs complex [cytoplasm]

5463. r_0282_fwd_complex_formation
   KLMA 70426 folding [peroxisome] => r 0282 fwd complex [cytoplasm]

5464. r_0282_rvs_complex_formation
   KLMA 70426 folding [peroxisome] => r 0282 rvs complex [cytoplasm]

5465. r_0283_fwd_complex_formation
   KLMA 70426 folding [peroxisome] => r 0283 fwd complex [cytoplasm]

5466. r_0283_rvs_complex_formation
   KLMA 70426 folding [peroxisome] => r 0283 rvs complex [cytoplasm]

5467. r_0284_1_fwd_complex_formation
   KLMA 70426 folding [peroxisome] => r 0284 1 fwd complex [cytoplasm]

5468. r_0284_1_rvs_complex_formation
   KLMA 70426 folding [peroxisome] => r 0284 1 rvs complex [cytoplasm]

5469. r_0285_fwd_complex_formation
   KLMA 70426 folding [peroxisome] => r 0285 fwd complex [cytoplasm]

5470. r_0285_rvs_complex_formation
   KLMA 70426 folding [peroxisome] => r 0285 rvs complex [cytoplasm]

5471. r_0286_fwd_complex_formation
   KLMA 70426 folding [peroxisome] => r 0286 fwd complex [cytoplasm]

5472. r_0286_rvs_complex_formation
   KLMA 70426 folding [peroxisome] => r 0286 rvs complex [cytoplasm]

5473. r_0287_1_fwd_complex_formation
   KLMA 70426 folding [peroxisome] => r 0287 1 fwd complex [cytoplasm]

5474. r_0287_1_rvs_complex_formation
   KLMA 70426 folding [peroxisome] => r 0287 1 rvs complex [cytoplasm]

5475. r_0288_1_fwd_complex_formation
   KLMA 70426 folding [peroxisome] => r 0288 1 fwd complex [cytoplasm]

5476. r_0288_1_rvs_complex_formation
   KLMA 70426 folding [peroxisome] => r 0288 1 rvs complex [cytoplasm]

5477. r_0289_1_fwd_complex_formation
   KLMA 70426 folding [peroxisome] => r 0289 1 fwd complex [cytoplasm]

5478. r_0289_1_rvs_complex_formation
   KLMA 70426 folding [peroxisome] => r 0289 1 rvs complex [cytoplasm]

5479. r_0290_1_fwd_complex_formation
   KLMA 70426 folding [peroxisome] => r 0290 1 fwd complex [cytoplasm]

5480. r_0290_1_rvs_complex_formation
   KLMA 70426 folding [peroxisome] => r 0290 1 rvs complex [cytoplasm]

5481. r_0291_fwd_complex_formation
   KLMA 70426 folding [peroxisome] => r 0291 fwd complex [cytoplasm]

5482. r_0291_rvs_complex_formation
   KLMA 70426 folding [peroxisome] => r 0291 rvs complex [cytoplasm]

5483. r_0292_fwd_complex_formation
   KLMA 70426 folding [peroxisome] => r 0292 fwd complex [cytoplasm]

5484. r_0292_rvs_complex_formation
   KLMA 70426 folding [peroxisome] => r 0292 rvs complex [cytoplasm]

5485. r_0293_1_fwd_complex_formation
   KLMA 70426 folding [peroxisome] => r 0293 1 fwd complex [cytoplasm]

5486. r_0293_1_rvs_complex_formation
   KLMA 70426 folding [peroxisome] => r 0293 1 rvs complex [cytoplasm]

5487. r_0294_1_fwd_complex_formation
   KLMA 70426 folding [peroxisome] => r 0294 1 fwd complex [cytoplasm]

5488. r_0294_1_rvs_complex_formation
   KLMA 70426 folding [peroxisome] => r 0294 1 rvs complex [cytoplasm]

5489. r_0295_fwd_complex_formation
   KLMA 70426 folding [peroxisome] => r 0295 fwd complex [cytoplasm]

5490. r_0295_rvs_complex_formation
   KLMA 70426 folding [peroxisome] => r 0295 rvs complex [cytoplasm]

5491. r_0296_fwd_complex_formation
   KLMA 70426 folding [peroxisome] => r 0296 fwd complex [cytoplasm]

5492. r_0296_rvs_complex_formation
   KLMA 70426 folding [peroxisome] => r 0296 rvs complex [cytoplasm]

5493. r_0297_1_fwd_complex_formation
   KLMA 70426 folding [peroxisome] => r 0297 1 fwd complex [cytoplasm]

5494. r_0297_1_rvs_complex_formation
   KLMA 70426 folding [peroxisome] => r 0297 1 rvs complex [cytoplasm]

5495. r_0298_1_fwd_complex_formation
   KLMA 70426 folding [peroxisome] => r 0298 1 fwd complex [cytoplasm]

5496. r_0298_1_rvs_complex_formation
   KLMA 70426 folding [peroxisome] => r 0298 1 rvs complex [cytoplasm]

5497. r_0299_fwd_complex_formation
   KLMA 70426 folding [peroxisome] => r 0299 fwd complex [cytoplasm]

5498. r_0299_rvs_complex_formation
   KLMA 70426 folding [peroxisome] => r 0299 rvs complex [cytoplasm]

5499. r_0300_fwd_complex_formation
   KLMA 70426 folding [peroxisome] => r 0300 fwd complex [cytoplasm]

5500. r_0300_rvs_complex_formation
   KLMA 70426 folding [peroxisome] => r 0300 rvs complex [cytoplasm]

5501. r_0301_fwd_complex_formation
   KLMA 60271 folding [mitochondrion] => r 0301 fwd complex [cytoplasm]

5502. r_0301_rvs_complex_formation
   KLMA 60271 folding [mitochondrion] => r 0301 rvs complex [cytoplasm]

5503. r_0302_fwd_complex_formation
   KLMA 60271 folding [mitochondrion] => r 0302 fwd complex [cytoplasm]

5504. r_0302_rvs_complex_formation
   KLMA 60271 folding [mitochondrion] => r 0302 rvs complex [cytoplasm]

5505. r_0303_fwd_complex_formation
   KLMA 60271 folding [mitochondrion] => r 0303 fwd complex [cytoplasm]

5506. r_0303_rvs_complex_formation
   KLMA 60271 folding [mitochondrion] => r 0303 rvs complex [cytoplasm]

5507. r_0304_fwd_complex_formation
   KLMA 60271 folding [mitochondrion] => r 0304 fwd complex [cytoplasm]

5508. r_0304_rvs_complex_formation
   KLMA 60271 folding [mitochondrion] => r 0304 rvs complex [cytoplasm]

5509. r_0305_fwd_complex_formation
   KLMA 60271 folding [mitochondrion] => r 0305 fwd complex [cytoplasm]

5510. r_0305_rvs_complex_formation
   KLMA 60271 folding [mitochondrion] => r 0305 rvs complex [cytoplasm]

5511. r_0306_fwd_complex_formation
   KLMA 60271 folding [mitochondrion] => r 0306 fwd complex [cytoplasm]

5512. r_0306_rvs_complex_formation
   KLMA 60271 folding [mitochondrion] => r 0306 rvs complex [cytoplasm]

5513. r_0307_fwd_complex_formation
   KLMA 60271 folding [mitochondrion] => r 0307 fwd complex [cytoplasm]

5514. r_0307_rvs_complex_formation
   KLMA 60271 folding [mitochondrion] => r 0307 rvs complex [cytoplasm]

5515. r_0308_fwd_complex_formation
   KLMA 60271 folding [mitochondrion] => r 0308 fwd complex [cytoplasm]

5516. r_0308_rvs_complex_formation
   KLMA 60271 folding [mitochondrion] => r 0308 rvs complex [cytoplasm]

5517. r_0309_fwd_complex_formation
   KLMA 60271 folding [mitochondrion] => r 0309 fwd complex [cytoplasm]

5518. r_0309_rvs_complex_formation
   KLMA 60271 folding [mitochondrion] => r 0309 rvs complex [cytoplasm]

5519. r_0310_fwd_complex_formation
   KLMA 60271 folding [mitochondrion] => r 0310 fwd complex [cytoplasm]

5520. r_0310_rvs_complex_formation
   KLMA 60271 folding [mitochondrion] => r 0310 rvs complex [cytoplasm]

5521. r_0313_complex_formation
   KLMA_20722_folding [endoplasmic reticulum] => r 0313 complex [cytoplasm]

5522. r_0314_complex_formation
   KLMA_30221_folding [endoplasmic reticulum] => r 0314 complex [cytoplasm]

5523. r_0315_complex_formation
   KLMA_20722_folding [endoplasmic reticulum] => r 0315 complex [cytoplasm]

5524. r_0320_complex_formation
   KLMA_20551_folding [endoplasmic reticulum] => r 0320 complex [cytoplasm]

5525. r_0325_complex_formation
   KLMA_20308_folding [endoplasmic reticulum] => r 0325 complex [cytoplasm]

5526. r_0326_complex_formation
   KLMA_60417_folding [endoplasmic reticulum] => r 0326 complex [cytoplasm]

5527. r_0327_complex_formation
   KLMA_50284_folding [endoplasmic reticulum] => r 0327 complex [cytoplasm]

5528. r_0331_1_fwd_complex_formation
   KLMA 70426 folding [peroxisome] => r 0331 1 fwd complex [cytoplasm]

5529. r_0331_1_rvs_complex_formation
   KLMA 70426 folding [peroxisome] => r 0331 1 rvs complex [cytoplasm]

5530. r_0332_fwd_complex_formation
   KLMA 70426 folding [peroxisome] => r 0332 fwd complex [cytoplasm]

5531. r_0332_rvs_complex_formation
   KLMA 70426 folding [peroxisome] => r 0332 rvs complex [cytoplasm]

5532. r_0337_complex_formation
   KLMA_60455_folding [endoplasmic reticulum] => r 0337 complex [cytoplasm]

5533. r_0338_complex_formation
   KLMA_60455_folding [endoplasmic reticulum] => r 0338 complex [cytoplasm]

5534. r_0339_complex_formation
   KLMA_60455_folding [endoplasmic reticulum] => r 0339 complex [cytoplasm]

5535. r_0342_1_complex_formation
   KLMA_30247_folding [endoplasmic reticulum] => r 0342 1 complex [cytoplasm]

5536. r_0342_2_complex_formation
   KLMA_30327_folding [endoplasmic reticulum] => r 0342 2 complex [cytoplasm]

5537. r_0345_4_complex_formation
   KLMA 20158 folding [mitochondrion] => r 0345 4 complex [cytoplasm]

5538. r_0349_1_complex_formation
   KLMA_30505_folding [endoplasmic reticulum] => r 0349 1 complex [cytoplasm]

5539. r_0349_4_complex_formation
   KLMA_60426_folding [endoplasmic reticulum] => r 0349 4 complex [cytoplasm]

5540. r_0349_5_complex_formation
   KLMA 10741 folding [nucleus] => r 0349 5 complex [cytoplasm]

5541. r_0349_7_complex_formation
   KLMA_10508_folding [endoplasmic reticulum] => r 0349 7 complex [cytoplasm]

5542. r_0351_1_complex_formation
   KLMA_30505_folding [endoplasmic reticulum] => r 0351 1 complex [cytoplasm]

5543. r_0351_4_complex_formation
   KLMA_60426_folding [endoplasmic reticulum] => r 0351 4 complex [cytoplasm]

5544. r_0351_5_complex_formation
   KLMA 10741 folding [nucleus] => r 0351 5 complex [cytoplasm]

5545. r_0351_7_complex_formation
   KLMA_10508_folding [endoplasmic reticulum] => r 0351 7 complex [cytoplasm]

5546. r_0356_complex_formation
   KLMA 30722 folding [mitochondrion] => r 0356 complex [cytoplasm]

5547. r_0357_1_complex_formation
   KLMA_30247_folding [endoplasmic reticulum] => r 0357 1 complex [cytoplasm]

5548. r_0357_2_complex_formation
   KLMA_30327_folding [endoplasmic reticulum] => r 0357 2 complex [cytoplasm]

5549. r_0359_2_complex_formation
   KLMA_40537_folding [endoplasmic reticulum] => r 0359 2 complex [cytoplasm]

5550. r_0361_2_complex_formation
   KLMA 70286 folding [mitochondrion] => r 0361 2 complex [cytoplasm]

5551. r_0363_complex_formation
   KLMA_60263_folding [endoplasmic reticulum] => r 0363 complex [cytoplasm]

5552. r_0365_2_fwd_complex_formation
   KLMA_40537_folding [endoplasmic reticulum] => r 0365 2 fwd complex [cytoplasm]

5553. r_0365_2_rvs_complex_formation
   KLMA_40537_folding [endoplasmic reticulum] => r 0365 2 rvs complex [cytoplasm]

5554. r_0368_complex_formation
   KLMA 10439 folding [mitochondrion] => r 0368 complex [cytoplasm]

5555. r_0369_complex_formation
   KLMA 60090 folding [nucleus] => r 0369 complex [cytoplasm]

5556. r_0370_complex_formation
   KLMA 60091 folding [mitochondrion] => r 0370 complex [cytoplasm]

5557. r_0376_complex_formation
   KLMA_60263_folding [endoplasmic reticulum] => r 0376 complex [cytoplasm]

5558. r_0378_complex_formation
   KLMA_60542_folding [endoplasmic reticulum] => r 0378 complex [cytoplasm]

5559. r_0382_2_complex_formation
   KLMA 70286 folding [mitochondrion] => r 0382 2 complex [cytoplasm]

5560. r_0384_2_fwd_complex_formation
   KLMA 70286 folding [mitochondrion] => r 0384 2 fwd complex [cytoplasm]

5561. r_0384_2_rvs_complex_formation
   KLMA 70286 folding [mitochondrion] => r 0384 2 rvs complex [cytoplasm]

5562. r_0385_2_fwd_complex_formation
   KLMA 70286 folding [mitochondrion] => r 0385 2 fwd complex [cytoplasm]

5563. r_0385_2_rvs_complex_formation
   KLMA 70286 folding [mitochondrion] => r 0385 2 rvs complex [cytoplasm]

5564. r_0386_fwd_complex_formation
   KLMA 30089 folding [mitochondrion] => r 0386 fwd complex [cytoplasm]

5565. r_0386_rvs_complex_formation
   KLMA 30089 folding [mitochondrion] => r 0386 rvs complex [cytoplasm]

5566. r_0387_complex_formation
   KLMA_40266_folding [endoplasmic reticulum] => r 0387 complex [cytoplasm]

5567. r_0388_complex_formation
   KLMA_40266_folding [endoplasmic reticulum] => r 0388 complex [cytoplasm]

5568. r_0389_fwd_complex_formation
   KLMA_20319_folding [endoplasmic reticulum] => r 0389 fwd complex [cytoplasm]

5569. r_0389_rvs_complex_formation
   KLMA_20319_folding [endoplasmic reticulum] => r 0389 rvs complex [cytoplasm]

5570. r_0390_fwd_complex_formation
   KLMA_60263_folding [endoplasmic reticulum] => r 0390 fwd complex [cytoplasm]

5571. r_0390_rvs_complex_formation
   KLMA_60263_folding [endoplasmic reticulum] => r 0390 rvs complex [cytoplasm]

5572. r_0391_fwd_complex_formation
   KLMA_60263_folding [endoplasmic reticulum] => r 0391 fwd complex [cytoplasm]

5573. r_0391_rvs_complex_formation
   KLMA_60263_folding [endoplasmic reticulum] => r 0391 rvs complex [cytoplasm]

5574. r_0393_1_complex_formation
   KLMA_10498_folding [endoplasmic reticulum] => r 0393 1 complex [cytoplasm]

5575. r_0393_2_complex_formation
   KLMA_10599_folding [endoplasmic reticulum] => r 0393 2 complex [cytoplasm]

5576. r_0395_complex_formation
   KLMA_20600_folding [endoplasmic reticulum] => r 0395 complex [cytoplasm]

5577. r_0401_complex_formation
   KLMA_30426_folding [endoplasmic reticulum] => r 0401 complex [cytoplasm]

5578. r_0404_2_complex_formation
   KLMA_10342_folding [endoplasmic reticulum] => r 0404 2 complex [cytoplasm]

5579. r_0407_complex_formation
   KLMA_30430_folding [endoplasmic reticulum] => r 0407 complex [cytoplasm]

5580. r_0408_complex_formation
   KLMA_30430_folding [endoplasmic reticulum] => r 0408 complex [cytoplasm]

5581. r_0416_fwd_complex_formation
   KLMA 70426 folding [peroxisome] => r 0416 fwd complex [cytoplasm]

5582. r_0416_rvs_complex_formation
   KLMA 70426 folding [peroxisome] => r 0416 rvs complex [cytoplasm]

5583. r_0417_1_fwd_complex_formation
   KLMA 70426 folding [peroxisome] => r 0417 1 fwd complex [cytoplasm]

5584. r_0417_1_rvs_complex_formation
   KLMA 70426 folding [peroxisome] => r 0417 1 rvs complex [cytoplasm]

5585. r_0418_fwd_complex_formation
   KLMA 70426 folding [peroxisome] => r 0418 fwd complex [cytoplasm]

5586. r_0418_rvs_complex_formation
   KLMA 70426 folding [peroxisome] => r 0418 rvs complex [cytoplasm]

5587. r_0419_1_fwd_complex_formation
   KLMA 70426 folding [peroxisome] => r 0419 1 fwd complex [cytoplasm]

5588. r_0419_1_rvs_complex_formation
   KLMA 70426 folding [peroxisome] => r 0419 1 rvs complex [cytoplasm]

5589. r_0420_fwd_complex_formation
   KLMA 70426 folding [peroxisome] => r 0420 fwd complex [cytoplasm]

5590. r_0420_rvs_complex_formation
   KLMA 70426 folding [peroxisome] => r 0420 rvs complex [cytoplasm]

5591. r_0421_1_fwd_complex_formation
   KLMA 70426 folding [peroxisome] => r 0421 1 fwd complex [cytoplasm]

5592. r_0421_1_rvs_complex_formation
   KLMA 70426 folding [peroxisome] => r 0421 1 rvs complex [cytoplasm]

5593. r_0427_fwd_complex_formation
   KLMA 20263 folding [peroxisome] => r 0427 fwd complex [cytoplasm]

5594. r_0427_rvs_complex_formation
   KLMA 20263 folding [peroxisome] => r 0427 rvs complex [cytoplasm]

5595. r_0428_fwd_complex_formation
   KLMA 20263 folding [peroxisome] => r 0428 fwd complex [cytoplasm]

5596. r_0428_rvs_complex_formation
   KLMA 20263 folding [peroxisome] => r 0428 rvs complex [cytoplasm]

5597. r_0429_fwd_complex_formation
   KLMA 60086 folding [peroxisome] => r 0429 fwd complex [cytoplasm]

5598. r_0429_rvs_complex_formation
   KLMA 60086 folding [peroxisome] => r 0429 rvs complex [cytoplasm]

5599. r_0430_fwd_complex_formation
   KLMA 60086 folding [peroxisome] => r 0430 fwd complex [cytoplasm]

5600. r_0430_rvs_complex_formation
   KLMA 60086 folding [peroxisome] => r 0430 rvs complex [cytoplasm]

5601. r_0431_fwd_complex_formation
   KLMA 60086 folding [peroxisome] => r 0431 fwd complex [cytoplasm]

5602. r_0431_rvs_complex_formation
   KLMA 60086 folding [peroxisome] => r 0431 rvs complex [cytoplasm]

5603. r_0432_complex_formation
   KLMA 60086 folding [peroxisome] => r 0432 complex [cytoplasm]

5604. r_0433_fwd_complex_formation
   KLMA 60086 folding [peroxisome] => r 0433 fwd complex [cytoplasm]

5605. r_0433_rvs_complex_formation
   KLMA 60086 folding [peroxisome] => r 0433 rvs complex [cytoplasm]

5606. r_0434_fwd_complex_formation
   KLMA 60086 folding [peroxisome] => r 0434 fwd complex [cytoplasm]

5607. r_0434_rvs_complex_formation
   KLMA 60086 folding [peroxisome] => r 0434 rvs complex [cytoplasm]

5608. r_0435_fwd_complex_formation
   KLMA 60086 folding [peroxisome] => r 0435 fwd complex [cytoplasm]

5609. r_0435_rvs_complex_formation
   KLMA 60086 folding [peroxisome] => r 0435 rvs complex [cytoplasm]

5610. r_0436_fwd_complex_formation
   KLMA 60086 folding [peroxisome] => r 0436 fwd complex [cytoplasm]

5611. r_0436_rvs_complex_formation
   KLMA 60086 folding [peroxisome] => r 0436 rvs complex [cytoplasm]

5612. r_0437_fwd_complex_formation
   KLMA 60086 folding [peroxisome] => r 0437 fwd complex [cytoplasm]

5613. r_0437_rvs_complex_formation
   KLMA 60086 folding [peroxisome] => r 0437 rvs complex [cytoplasm]

5614. r_0438_fwd_complex_formation
   KLMA 60086 folding [peroxisome] => r 0438 fwd complex [cytoplasm]

5615. r_0438_rvs_complex_formation
   KLMA 60086 folding [peroxisome] => r 0438 rvs complex [cytoplasm]

5616. r_0440_1_complex_formation
   KLMA 30300 folding [nucleus] => r 0440 1 complex [cytoplasm]

5617. r_0440_2_complex_formation
   KLMA 20408 folding [nucleus] => r 0440 2 complex [cytoplasm]

5618. r_0440_3_complex_formation
   KLMA 60284 folding [nucleus] => r 0440 3 complex [cytoplasm]

5619. r_0440_4_complex_formation
   KLMA 10772 folding [nucleus] => r 0440 4 complex [cytoplasm]

5620. r_0440_6_complex_formation
   KLMA 50295 folding [nucleus] => r 0440 6 complex [cytoplasm]

5621. r_0440_7_complex_formation
   KLMA 50381 folding[Golgi] [Golgi] => r 0440 7 complex [cytoplasm]

5622. r_0441_1_complex_formation
   KLMA 10772 folding [nucleus] => r 0441 1 complex [cytoplasm]

5623. r_0444_complex_formation
   KLMA 50381 folding[Golgi] [Golgi] => r 0444 complex [cytoplasm]

5624. r_0446_2_complex_formation
   KLMA 30292 folding [mitochondrion] => r 0446 2 complex [cytoplasm]

5625. r_0448_2_complex_formation
   KLMA 30679 folding [mitochondrion] => r 0448 2 complex [cytoplasm]

5626. r_0452_1_complex_formation
   KLMA 30281 folding[Golgi] [Golgi] => r 0452 1 complex [cytoplasm]

5627. r_0452_2_complex_formation
   KLMA 50381 folding[Golgi] [Golgi] => r 0452 2 complex [cytoplasm]

5628. r_0455_2_complex_formation
   KLMA_10794_folding [mitochondrial membrane] => r 0455 2 complex [cytoplasm]

5629. r_0455_4_complex_formation
   KLMA_10222_folding [mitochondrial membrane] => r 0455 4 complex [cytoplasm]

5630. r_0455_5_complex_formation
   KLMA 20808 folding [mitochondrion] => r 0455 5 complex [cytoplasm]

5631. r_0455_9_complex_formation
   KLMA 50381 folding[Golgi] [Golgi] => r 0455 9 complex [cytoplasm]

5632. r_0456_1_complex_formation
   KLMA 30281 folding[Golgi] [Golgi] => r 0456 1 complex [cytoplasm]

5633. r_0456_3_complex_formation
   KLMA 50381 folding[Golgi] [Golgi] => r 0456 3 complex [cytoplasm]

5634. r_0463_complex_formation
   KLMA 50381 folding[Golgi] [Golgi] => r 0463 complex [cytoplasm]

5635. r_0464_1_complex_formation
   KLMA 30281 folding[Golgi] [Golgi] => r 0464 1 complex [cytoplasm]

5636. r_0464_3_complex_formation
   KLMA 50381 folding[Golgi] [Golgi] => r 0464 3 complex [cytoplasm]

5637. r_0465_1_complex_formation
   KLMA 30281 folding[Golgi] [Golgi] => r 0465 1 complex [cytoplasm]

5638. r_0465_2_complex_formation
   KLMA 50381 folding[Golgi] [Golgi] => r 0465 2 complex [cytoplasm]

5639. r_0466_complex_formation
   KLMA 80296 folding [mitochondrion] => r 0466 complex [cytoplasm]

5640. r_0469_2_complex_formation
   KLMA 30679 folding [mitochondrion] => r 0469 2 complex [cytoplasm]

5641. r_0474_2_complex_formation
   KLMA 30679 folding [mitochondrion] => r 0474 2 complex [cytoplasm]

5642. r_0480_2_fwd_complex_formation
   KLMA 30292 folding [mitochondrion] => r 0480 2 fwd complex [cytoplasm]

5643. r_0480_2_rvs_complex_formation
   KLMA 30292 folding [mitochondrion] => r 0480 2 rvs complex [cytoplasm]

5644. r_0485_1_complex_formation
   KLMA 30281 folding[Golgi] [Golgi] => r 0485 1 complex [cytoplasm]

5645. r_0485_3_complex_formation
   KLMA 50381 folding[Golgi] [Golgi] => r 0485 3 complex [cytoplasm]

5646. r_0487_2_complex_formation
   KLMA 30679 folding [mitochondrion] => r 0487 2 complex [cytoplasm]

5647. r_0491_2_complex_formation
   KLMA 30679 folding [mitochondrion] => r 0491 2 complex [cytoplasm]

5648. r_0492_complex_formation
   KLMA 20057 folding [peroxisome] => r 0492 complex [cytoplasm]

5649. r_0500_2_complex_formation
   KLMA 30679 folding [mitochondrion] => r 0500 2 complex [cytoplasm]

5650. r_0501_1_complex_formation
   KLMA 30281 folding[Golgi] [Golgi] => r 0501 1 complex [cytoplasm]

5651. r_0501_3_complex_formation
   KLMA 50381 folding[Golgi] [Golgi] => r 0501 3 complex [cytoplasm]

5652. r_0503_complex_formation
   KLMA 40488 folding [mitochondrion] => r 0503 complex [cytoplasm]

5653. r_0504_1_complex_formation
   KLMA 30281 folding[Golgi] [Golgi] => r 0504 1 complex [cytoplasm]

5654. r_0504_3_complex_formation
   KLMA 50381 folding[Golgi] [Golgi] => r 0504 3 complex [cytoplasm]

5655. r_0518_1_complex_formation
   KLMA 30281 folding[Golgi] [Golgi] => r 0518 1 complex [cytoplasm]

5656. r_0518_2_complex_formation
   KLMA 50381 folding[Golgi] [Golgi] => r 0518 2 complex [cytoplasm]

5657. r_0523_complex_formation
   KLMA 50381 folding[Golgi] [Golgi] => r 0523 complex [cytoplasm]

5658. r_0525_2_complex_formation
   KLMA 30679 folding [mitochondrion] => r 0525 2 complex [cytoplasm]

5659. r_0527_complex_formation
   KLMA 50381 folding[Golgi] [Golgi] => r 0527 complex [cytoplasm]

5660. r_0530_complex_formation
   KLMA 50381 folding[Golgi] [Golgi] => r 0530 complex [cytoplasm]

5661. r_0535_1_complex_formation
   KLMA 30281 folding[Golgi] [Golgi] => r 0535 1 complex [cytoplasm]

5662. r_0535_3_complex_formation
   KLMA 50381 folding[Golgi] [Golgi] => r 0535 3 complex [cytoplasm]

5663. r_0537_2_complex_formation
   KLMA 30679 folding [mitochondrion] => r 0537 2 complex [cytoplasm]

5664. r_0549_2_complex_formation
   KLMA 30679 folding [mitochondrion] => r 0549 2 complex [cytoplasm]

5665. r_0551_2_complex_formation
   KLMA 30679 folding [mitochondrion] => r 0551 2 complex [cytoplasm]

5666. r_0565_complex_formation
   KLMA 50381 folding[Golgi] [Golgi] => r 0565 complex [cytoplasm]

5667. r_0569_complex_formation
   KLMA 50381 folding[Golgi] [Golgi] => r 0569 complex [cytoplasm]

5668. r_0575_2_complex_formation
   KLMA 30679 folding [mitochondrion] => r 0575 2 complex [cytoplasm]

5669. r_0583_fwd_complex_formation
   KLMA 70448 folding [nucleus] => r 0583 fwd complex [cytoplasm]

5670. r_0583_rvs_complex_formation
   KLMA 70448 folding [nucleus] => r 0583 rvs complex [cytoplasm]

5671. r_0584_fwd_complex_formation
   KLMA 40139 folding [mitochondrion] => r 0584 fwd complex [cytoplasm]

5672. r_0584_rvs_complex_formation
   KLMA 40139 folding [mitochondrion] => r 0584 rvs complex [cytoplasm]

5673. r_0591_2_fwd_complex_formation
   KLMA 40083 folding [peroxisome] => r 0591 2 fwd complex [cytoplasm]

5674. r_0591_2_rvs_complex_formation
   KLMA 40083 folding [peroxisome] => r 0591 2 rvs complex [cytoplasm]

5675. r_0592_2_fwd_complex_formation
   KLMA 40083 folding [peroxisome] => r 0592 2 fwd complex [cytoplasm]

5676. r_0592_2_rvs_complex_formation
   KLMA 40083 folding [peroxisome] => r 0592 2 rvs complex [cytoplasm]

5677. r_0597_complex_formation
   KLMA 30424 folding [mitochondrion] => r 0597 complex [cytoplasm]

5678. r_0598_complex_formation
   KLMA 30424 folding [mitochondrion] => r 0598 complex [cytoplasm]

5679. r_0605_1_fwd_complex_formation
   KLMA 80395 folding [mitochondrion] => r 0605 1 fwd complex [cytoplasm]

5680. r_0605_1_rvs_complex_formation
   KLMA 80395 folding [mitochondrion] => r 0605 1 rvs complex [cytoplasm]

5681. r_0609_2_fwd_complex_formation
   KLMA 50297 folding [mitochondrion] => r 0609 2 fwd complex [cytoplasm]

5682. r_0609_2_rvs_complex_formation
   KLMA 50297 folding [mitochondrion] => r 0609 2 rvs complex [cytoplasm]

5683. r_0610_1_complex_formation
   KLMA 10437 folding [peroxisome] => r 0610 1 complex [cytoplasm]

5684. r_0610_2_complex_formation
   KLMA 20774 folding [peroxisome] => r 0610 2 complex [cytoplasm]

5685. r_0610_3_complex_formation
   KLMA 30640 folding [peroxisome] => r 0610 3 complex [cytoplasm]

5686. r_0615_complex_formation
   KLMA 30530 folding [mitochondrion] => r 0615 complex [cytoplasm]

5687. r_0616_1_fwd_complex_formation
   KLMA 50050 folding [mitochondrion] => r 0616 1 fwd complex [cytoplasm]

5688. r_0616_1_rvs_complex_formation
   KLMA 50050 folding [mitochondrion] => r 0616 1 rvs complex [cytoplasm]

5689. r_0617_1_fwd_complex_formation
   KLMA 50050 folding [mitochondrion] => r 0617 1 fwd complex [cytoplasm]

5690. r_0617_1_rvs_complex_formation
   KLMA 50050 folding [mitochondrion] => r 0617 1 rvs complex [cytoplasm]

5691. r_0618_complex_formation
   KLMA 50297 folding [mitochondrion] => r 0618 complex [cytoplasm]

5692. r_0619_complex_formation
   KLMA 50297 folding [mitochondrion] => r 0619 complex [cytoplasm]

5693. r_0636_complex_formation
   KLMA 50333 folding [mitochondrion] => r 0636 complex [cytoplasm]

5694. r_0637_complex_formation
   KLMA 50231 folding [mitochondrion] => r 0637 complex [cytoplasm]

5695. r_0640_4_fwd_complex_formation
   KLMA 20158 folding [mitochondrion] => r 0640 4 fwd complex [cytoplasm]

5696. r_0640_4_rvs_complex_formation
   KLMA 20158 folding [mitochondrion] => r 0640 4 rvs complex [cytoplasm]

5697. r_0640_5_fwd_complex_formation
   KLMA 20005 folding [mitochondrion] => r 0640 5 fwd complex [cytoplasm]

5698. r_0640_5_rvs_complex_formation
   KLMA 20005 folding [mitochondrion] => r 0640 5 rvs complex [cytoplasm]

5699. r_0640_7_fwd_complex_formation
   KLMA 40624 folding [mitochondrion] => r 0640 7 fwd complex [cytoplasm]

5700. r_0640_7_rvs_complex_formation
   KLMA 40624 folding [mitochondrion] => r 0640 7 rvs complex [cytoplasm]

5701. r_0641_4_fwd_complex_formation
   KLMA 20158 folding [mitochondrion] => r 0641 4 fwd complex [cytoplasm]

5702. r_0641_4_rvs_complex_formation
   KLMA 20158 folding [mitochondrion] => r 0641 4 rvs complex [cytoplasm]

5703. r_0641_5_fwd_complex_formation
   KLMA 20005 folding [mitochondrion] => r 0641 5 fwd complex [cytoplasm]

5704. r_0641_5_rvs_complex_formation
   KLMA 20005 folding [mitochondrion] => r 0641 5 rvs complex [cytoplasm]

5705. r_0641_7_fwd_complex_formation
   KLMA 40624 folding [mitochondrion] => r 0641 7 fwd complex [cytoplasm]

5706. r_0641_7_rvs_complex_formation
   KLMA 40624 folding [mitochondrion] => r 0641 7 rvs complex [cytoplasm]

5707. r_0649_3_fwd_complex_formation
   KLMA 30325 folding [peroxisome] => r 0649 3 fwd complex [cytoplasm]

5708. r_0649_3_rvs_complex_formation
   KLMA 30325 folding [peroxisome] => r 0649 3 rvs complex [cytoplasm]

5709. r_0650_2_fwd_complex_formation
   KLMA 40083 folding [peroxisome] => r 0650 2 fwd complex [cytoplasm]

5710. r_0650_2_rvs_complex_formation
   KLMA 40083 folding [peroxisome] => r 0650 2 rvs complex [cytoplasm]

5711. r_0651_2_fwd_complex_formation
   KLMA 40083 folding [peroxisome] => r 0651 2 fwd complex [cytoplasm]

5712. r_0651_2_rvs_complex_formation
   KLMA 40083 folding [peroxisome] => r 0651 2 rvs complex [cytoplasm]

5713. r_0652_1_complex_formation
   KLMA 40047 folding [mitochondrion] => r 0652 1 complex [cytoplasm]

5714. r_0654_complex_formation
   KLMA 30325 folding [peroxisome] => r 0654 complex [cytoplasm]

5715. r_0658_2_complex_formation
   KLMA 40238 folding [mitochondrion] => r 0658 2 complex [cytoplasm]

Subsystem: Transport